Lactobacillus iners LactinV 09V1-c (Tjmoutinho/Lactobacillus): Primary bile acid biosynthesis
Organism: Lactobacillus iners
4 reactions and 1 gene.
The model file names no subsystems; reactions are grouped by the subsystem or pathway that their identifiers have in BiGG, VMH, KEGG or MetaCyc, so a group may be only a fragment of its pathway.

- H2O + Taurochenodeoxycholate ⇌ Taurine + Chenodiol in the cytosol. chenodeoxycholoyltaurine amidohydrolase (EC 3.5.1.24, 3.5.1.74), encoded by 879299_._3_._peg_._144.
- H2O + Taurocholate ⇌ Taurine + Cholate in the cytosol. Taurocholate amidohydrolase (EC 3.5.1.24), encoded by 879299_._3_._peg_._144.
- H2O + Glycocholate ⇌ Glycine + Cholate in the cytosol. Glycocholate amidohydrolase (EC 3.5.1.24), encoded by 879299_._3_._peg_._144.
- H2O + Glycochenodeoxycholate ⇌ Glycine + Chenodiol in the cytosol. Glycochenodeoxycholate amidohydrolase (EC 3.5.1.24), encoded by 879299_._3_._peg_._144.